Peptidoglycan biosynthesis in Eubacterium rectale DSM 17629
Subsystem of Path2Models BMID000000142384, a genome-scale metabolic model of Eubacterium rectale DSM 17629. It holds 14 reactions and 10 genes.
The model assigns no subsystems; reactions are grouped by the KEGG pathway of their KEGG reaction, so a group may be only a fragment of its pathway. Arrows are two-way because the pipeline did not curate directions.

1. UDP-N-acetylmuramoyl-L-alanyl-D-glutamyl-meso-2,6-diaminoheptanedioate:D-alanyl-D-alanine ligase(ADP-forming) (MNXR5251_i), EC 6.3.2.10, 6.3.2.15
   H(+) + UDP-N-acetylmuramoyl-L-alanyl-D-glutamyl-6-carboxy-L-lysyl-D-alanyl-D-alanine + ADP + phosphate <-> UDP-N-acetylmuramoyl-L-alanyl-D-gamma-glutamyl-meso-2,6-diaminoheptanedioate(4-) + ATP + D-alanyl-D-alanine  (intracellular)
   Genes: EUR_08390

2. D-alanine:D-alanine ligase (ADP-forming) (MNXR614_i), EC 6.3.2.4
   H(+) + D-alanyl-D-alanine + ADP + phosphate <-> 2 D-alanine zwitterion + ATP  (intracellular)
   Genes: EUR_08380

3. UDP-N-acetylmuramoyl-L-alanyl-D-glutamyl-L-lysine:alanyl-D-alanine ligase (ADP-forming) (MNXR56012_i), EC 6.3.2.10
   H(+) + ADP + UDP-N-acetyl-alpha-D-muramoyl-L-alanyl-gamma-D-glutamyl-L-lysyl-D-alanyl-D-alanine + phosphate <-> ATP + D-alanyl-D-alanine + UDP-N-acetylmuramoyl-L-alanyl-D-gamma-glutamyl-L-lysine(3-)  (intracellular)
   Genes: EUR_08390

4. UDP-N-acetylmuramoyl-L-alanyl-D-glutamate:(L)-meso-2,6-diaminoheptanedioate gamma-ligase (ADP-forming) (MNXR5186_i), EC 6.3.2.13
   H(+) + UDP-N-acetylmuramoyl-L-alanyl-D-gamma-glutamyl-meso-2,6-diaminoheptanedioate(4-) + ADP + phosphate <-> ATP + meso-2,6-diaminopimelic acid dizwitterion + UDP-N-acetylmuramoyl-L-alanyl-D-glutamate(4-)  (intracellular)
   Genes: EUR_09830

5. UDP-N-acetylmuramoyl-L-alanine:D-glutamate ligase(ADP-forming) (MNXR5205_i), EC 6.3.2.9
   H(+) + ADP + phosphate + UDP-N-acetylmuramoyl-L-alanyl-D-glutamate(4-) <-> UDP-N-acetylmuramoyl-L-alaninate(3-) + ATP + D-glutamate  (intracellular)
   Genes: EUR_18210

6. UDP-N-acetylmuramate:L-alanine ligase (ADP-forming) (MNXR55986_i), EC 6.3.2.8
   H(+) + UDP-N-acetylmuramoyl-L-alaninate(3-) + ADP + phosphate <-> ATP + L-alanine zwitterion + UDP-N-acetyl-alpha-D-muramate  (intracellular)
   Genes: EUR_01020

7. UDP-N-acetylmuramate:NADP+ oxidoreductase (MNXR56251_i), EC 1.1.1.158
   H(+) + NADH(2-) + UDP-N-acetyl-3-O-(1-carboxylatovinyl)-alpha-D-glucosamine <-> UDP-N-acetyl-alpha-D-muramate + NAD(+)  (intracellular)
   Genes: EUR_03170

8. UDP-N-acetylmuramate:NADP+ oxidoreductase (MNXR55988_i), EC 1.1.1.158
   H(+) + UDP-N-acetyl-3-O-(1-carboxylatovinyl)-alpha-D-glucosamine + NADPH <-> NADP(+) + UDP-N-acetyl-alpha-D-muramate  (intracellular)
   Genes: EUR_03170

9. undecaprenyl-diphosphate phosphohydrolase (MNXR56541_i), EC 3.6.1.27
   H2O + Undecaprenyl diphosphate <-> H(+) + ditrans,octacis-undecaprenyl phosphate + phosphate  (intracellular)
   Genes: EUR_14320

10. UDPMurAc(oyl-L-Ala-D-gamma-Glu-L-Lys-D-Ala-D-Ala):undecaprenyl-phosphate phospho-N-acetylmuramoyl-pentapeptide-transferase (MNXR59903_i), EC 2.7.8.13
   undecaprenyldiphosphonato-N-acetylmuramoyl-L-alanyl-D-gamma-glutamyl-L-lysyl-D-alanyl-D-alanine + UMP(2-) <-> UDP-N-acetyl-alpha-D-muramoyl-L-alanyl-gamma-D-glutamyl-L-lysyl-D-alanyl-D-alanine + ditrans,octacis-undecaprenyl phosphate  (intracellular)
   Genes: EUR_22850

11. UDP-N-acetylmuramoyl-L-alanyl-gamma-D-glutamyl-meso-2,6-diaminopimeloyl-D-alanyl-D-alanine:undecaprenyl-phosphate phospho-N-acetylmuramoyl-pentapeptide-transferase (MNXR36199_i), EC 2.7.8.13
   UDP-N-acetylmuramoyl-L-alanyl-D-glutamyl-6-carboxy-L-lysyl-D-alanyl-D-alanine + ditrans,octacis-undecaprenyl phosphate <-> N-acetylmuramoyl-L-alanyl-D-glutamyl-meso-2,6-diaminopimelyl-D-alanyl-D-alanine-diphosphoundecaprenol + UMP(2-)  (intracellular)
   Genes: EUR_22850

12. UDP-N-acetyl-D-glucosamine:undecaprenyl-diphospho-N-acetylmuramoyl-L-alanyl-gamma-D-glutamyl-meso-2,6-diaminopimeloyl-D-alanyl-D-alanine 4-beta-N-acetylglucosaminlytransferase (MNXR55985_i), EC 2.4.1.227
   H(+) + N-acetylmuramoyl-L-alanyl-D-glutamyl-meso-2,6-diaminopimelyl-D-alanyl-D-alanine-diphosphoundecaprenyl-N-acetylglucosamine + UDP <-> N-acetylmuramoyl-L-alanyl-D-glutamyl-meso-2,6-diaminopimelyl-D-alanyl-D-alanine-diphosphoundecaprenol + UDP-N-acetyl-alpha-D-glucosamine(2-)  (intracellular)
   Genes: EUR_28900

13. Phosphoenolpyruvate:UDP-N-acetyl-D-glucosamine 1-carboxyvinyl-transferase (MNXR55980_i), EC 2.5.1.7
   UDP-N-acetyl-alpha-D-glucosamine(2-) + phosphoenolpyruvate <-> UDP-N-acetyl-3-O-(1-carboxylatovinyl)-alpha-D-glucosamine + phosphate  (intracellular)
   Genes: EUR_01120

14. UDP-N-acetyl-D-glucosamine:N-acetyl-alpha-D-muramyl(oyl-L-Ala-gamma-D-Glu-L-Lys-D-Ala-D-Ala)-diphosphoundecaprenol 4-beta-N-acetylglucosaminlytransferase (MNXR55984_i), EC 2.4.1.227
   H(+) + undecaprenyldiphosphonato-N-acetyl-(N-acetylglucosaminyl)muramoyl-L-alanyl-gamma-D-glutamyl-L-lysyl-D-alanyl-D-alanine + UDP <-> undecaprenyldiphosphonato-N-acetylmuramoyl-L-alanyl-D-gamma-glutamyl-L-lysyl-D-alanyl-D-alanine + UDP-N-acetyl-alpha-D-glucosamine(2-)  (intracellular)
   Genes: EUR_28900